Transport, Outer Membrane Porin in an organism or community that the file does not name (part 1 of 2)
Subsystem of P1_H7 (Mvgnu/glyclact), a genome-scale metabolic model of an organism or community that the file does not name. It holds 280 reactions and 17 genes.
The model file names no subsystems; reactions are grouped by the subsystem or pathway that their identifiers have in BiGG, VMH, KEGG or MetaCyc, so a group may be only a fragment of its pathway.

- 2',3'-Cyclic AMP [extracellular space] ⇌ 2',3'-Cyclic AMP [periplasm]. 23cAMP transport via diffusion (extracellular to periplasm), encoded by HAJMIJPP_00116 or HAJMIJPP_00483 or HAJMIJPP_00907 or HAJMIJPP_01657 or HAJMIJPP_02058 or HAJMIJPP_02231.
- 2',3'-Cyclic CMP [extracellular space] ⇌ 2',3'-Cyclic CMP [periplasm]. 23cCMP transport via diffusion (extracellular to periplasm), encoded by HAJMIJPP_00116 or HAJMIJPP_00483 or HAJMIJPP_00907 or HAJMIJPP_01657 or HAJMIJPP_02058 or HAJMIJPP_02231.
- 2',3'-Cyclic GMP [extracellular space] ⇌ 2',3'-Cyclic GMP [periplasm]. 23cGMP transport via diffusion (extracellular to periplasm), encoded by HAJMIJPP_00116 or HAJMIJPP_00483 or HAJMIJPP_00907 or HAJMIJPP_01657 or HAJMIJPP_02058 or HAJMIJPP_02231.
- 2',3'-Cyclic UMP [extracellular space] ⇌ 2',3'-Cyclic UMP [periplasm]. 23cUMP transport via diffusion (extracellular to periplasm), encoded by HAJMIJPP_00116 or HAJMIJPP_00483 or HAJMIJPP_00907 or HAJMIJPP_01657 or HAJMIJPP_02058 or HAJMIJPP_02231.
- 2,3-diaminopropionate [extracellular space] ⇌ 2,3-diaminopropionate [periplasm]. 2,3-diaminopropionate transport via diffusion, encoded by HAJMIJPP_00116 or HAJMIJPP_00483 or HAJMIJPP_00907 or HAJMIJPP_01657 or HAJMIJPP_02058 or HAJMIJPP_02231.
- Meso-2,6-Diaminoheptanedioate [extracellular space] ⇌ Meso-2,6-Diaminoheptanedioate [periplasm]. Meso-2,6-Diaminoheptanedioate transport via diffusion (extracellular to periplasm), encoded by HAJMIJPP_00116 or HAJMIJPP_00483 or HAJMIJPP_00907 or HAJMIJPP_01657 or HAJMIJPP_02058 or HAJMIJPP_02231.
- D-Glycerate 2-phosphate [extracellular space] ⇌ D-Glycerate 2-phosphate [periplasm]. D Glycerate 2 phosphate transport via diffusion extracellular to periplasm, encoded by HAJMIJPP_00116 or HAJMIJPP_00907 or HAJMIJPP_01657 or HAJMIJPP_02231.
- 3,4-Dihydroxyphenylacetaldehyde [extracellular space] ⇌ 3,4-Dihydroxyphenylacetaldehyde [periplasm]. Dihydroxyphenylacetaldehyde transport via diffusion (extracellular to periplasm), encoded by HAJMIJPP_00116 or HAJMIJPP_00483 or HAJMIJPP_00907 or HAJMIJPP_01657 or HAJMIJPP_02058 or HAJMIJPP_02231.
- 3 AMP [extracellular space] ⇌ 3 AMP [periplasm]. 3AMP transport via diffusion (extracellular to periplasm), encoded by HAJMIJPP_00116 or HAJMIJPP_00483 or HAJMIJPP_00907 or HAJMIJPP_01657 or HAJMIJPP_02058 or HAJMIJPP_02231.
- 3 CMP [extracellular space] ⇌ 3 CMP [periplasm]. 3CMP transport via diffusion (extracellular to periplasm), encoded by HAJMIJPP_00116 or HAJMIJPP_00483 or HAJMIJPP_00907 or HAJMIJPP_01657 or HAJMIJPP_02058 or HAJMIJPP_02231.
- Guanosine 3 phosphate [extracellular space] ⇌ Guanosine 3 phosphate [periplasm]. 3GMP transport via diffusion (extracellular to periplasm), encoded by HAJMIJPP_00116 or HAJMIJPP_00483 or HAJMIJPP_00907 or HAJMIJPP_01657 or HAJMIJPP_02058 or HAJMIJPP_02231.
- L-alanine-D-glutamate-meso-2,6-diaminoheptanedioate [extracellular space] ⇌ L-alanine-D-glutamate-meso-2,6-diaminoheptanedioate [periplasm]. LalaDgluMdap (tripeptide) transport via diffusion (extracellular to periplasm), encoded by HAJMIJPP_00116 or HAJMIJPP_00483 or HAJMIJPP_00907 or HAJMIJPP_01657 or HAJMIJPP_02058 or HAJMIJPP_02231.
- 3-Phospho-D-glycerate [extracellular space] ⇌ 3-Phospho-D-glycerate [periplasm]. 3 Phospho D glycerate transport via diffusion extracellular to periplasm, encoded by HAJMIJPP_00116 or HAJMIJPP_00907 or HAJMIJPP_01657 or HAJMIJPP_02231.
- 3 UMP [extracellular space] ⇌ 3 UMP [periplasm]. 3UMP transport via diffusion (extracellular to periplasm), encoded by HAJMIJPP_00116 or HAJMIJPP_00483 or HAJMIJPP_00907 or HAJMIJPP_01657 or HAJMIJPP_02058 or HAJMIJPP_02231.
- 3 Hydroxyphenylacetic acid C8H8O3 [extracellular space] ⇌ 3 Hydroxyphenylacetic acid C8H8O3 [periplasm]. 3 hydroxyphenylacetic acid transport via diffusion extracellular to periplasm, encoded by HAJMIJPP_00116 or HAJMIJPP_01657 or HAJMIJPP_02231.
- 4-Hydroxy-benzyl alcohol [extracellular space] ⇌ 4-Hydroxy-benzyl alcohol [periplasm]. 4-hydroxy-benzyl alcohol transport via diffusion (extracellular to periplasm), encoded by HAJMIJPP_02801 or HAJMIJPP_04668.
- 4-Hydroxyphenylacetaldehyde [extracellular space] ⇌ 4-Hydroxyphenylacetaldehyde [periplasm]. 4-hydroxyphenylacetaldehyde transport via diffusion (extracellular to periplasm), encoded by HAJMIJPP_00116 or HAJMIJPP_00483 or HAJMIJPP_00907 or HAJMIJPP_01657 or HAJMIJPP_02058 or HAJMIJPP_02231.
- L-alanine-D-glutamate-meso-2,6-diaminoheptanedioate-D-alanine [extracellular space] ⇌ L-alanine-D-glutamate-meso-2,6-diaminoheptanedioate-D-alanine [periplasm]. LalaDgluMdapDala (pentapeptide) transport via diffusion (extracellular to periplasm), encoded by HAJMIJPP_00116 or HAJMIJPP_00483 or HAJMIJPP_00907 or HAJMIJPP_01657 or HAJMIJPP_02058 or HAJMIJPP_02231.
- 4 Hydroxyphenylacetic acid C8H8O3 [extracellular space] ⇌ 4 Hydroxyphenylacetic acid C8H8O3 [periplasm]. 4 hydroxyphenylacetate transport via diffusion extracellular to periplasm, encoded by HAJMIJPP_00116 or HAJMIJPP_00907 or HAJMIJPP_01657 or HAJMIJPP_02231.
- 5-Dehydro-D-gluconate [extracellular space] ⇌ 5-Dehydro-D-gluconate [periplasm]. 5-Dehydro-D-gluconate transport via diffusion (extracellular to periplasm), encoded by HAJMIJPP_00116 or HAJMIJPP_00483 or HAJMIJPP_00907 or HAJMIJPP_01657 or HAJMIJPP_02058 or HAJMIJPP_02231.
- 5-Methylthio-D-ribose [extracellular space] ⇌ 5-Methylthio-D-ribose [periplasm]. 5-Methylthio-D-ribose transport via proton diffusion (extracellular to periplasm), encoded by HAJMIJPP_00116 or HAJMIJPP_01657 or HAJMIJPP_02231.
- 4-Aminobutanoate [extracellular space] ⇌ 4-Aminobutanoate [periplasm]. 4-aminobutyrate transport via diffusion (extracellular to periplasm), encoded by HAJMIJPP_00116 or HAJMIJPP_00483 or HAJMIJPP_00907 or HAJMIJPP_01657 or HAJMIJPP_02058 or HAJMIJPP_02231.
- Acetoacetate [extracellular space] ⇌ Acetoacetate [periplasm]. Acetoacetate transport via diffusion (extracellular to periplasm), encoded by HAJMIJPP_00116 or HAJMIJPP_00907 or HAJMIJPP_01657 or HAJMIJPP_02058 or HAJMIJPP_02231.
- Acetaldehyde [extracellular space] ⇌ Acetaldehyde [periplasm]. Acetaldehyde transport via diffusion (extracellular to periplasm), encoded by HAJMIJPP_00116 or HAJMIJPP_00483 or HAJMIJPP_00907 or HAJMIJPP_01657 or HAJMIJPP_02058 or HAJMIJPP_02231.
- N-Acetyl-D-galactosamine 1-phosphate [extracellular space] ⇌ N-Acetyl-D-galactosamine 1-phosphate [periplasm]. N-acetyl-D-galactosamine 1-phosphate transport via diffusion (extracellular to periplasm), encoded by HAJMIJPP_00116 or HAJMIJPP_00483 or HAJMIJPP_00907 or HAJMIJPP_01657 or HAJMIJPP_02058 or HAJMIJPP_02231.
- N-Acetyl-D-galactosamine [extracellular space] ⇌ N-Acetyl-D-galactosamine [periplasm]. N-acetyl-D-galactosamine transport via diffusion (extracellular to periplasm), encoded by HAJMIJPP_00116 or HAJMIJPP_00483 or HAJMIJPP_00907 or HAJMIJPP_01657 or HAJMIJPP_02058 or HAJMIJPP_02231.
- N-Acetyl-D-glucosamine 1-phosphate [extracellular space] ⇌ N-Acetyl-D-glucosamine 1-phosphate [periplasm]. N-acetyl-D-glucosamine 1-phosphate transport via diffusion (extracellular to periplasm), encoded by HAJMIJPP_00116 or HAJMIJPP_00483 or HAJMIJPP_00907 or HAJMIJPP_01657 or HAJMIJPP_02058 or HAJMIJPP_02231.
- N-Acetyl-D-glucosamine [extracellular space] ⇌ N-Acetyl-D-glucosamine [periplasm]. N-Acetyl-D-glucosamine transport via diffusion (extracellular to periplasm), encoded by HAJMIJPP_00116 or HAJMIJPP_00483 or HAJMIJPP_00907 or HAJMIJPP_01657 or HAJMIJPP_02058 or HAJMIJPP_02231.
- N-Acetyl-D-mannosamine [extracellular space] ⇌ N-Acetyl-D-mannosamine [periplasm]. N-acetyl-D-mannosamine transport via diffusion (extracellular to periplasm), encoded by HAJMIJPP_00116 or HAJMIJPP_00483 or HAJMIJPP_00907 or HAJMIJPP_01657 or HAJMIJPP_02058 or HAJMIJPP_02231.
- N-Acetylmuramate [extracellular space] → N-Acetylmuramate [periplasm]. N-acetylmuramate transport via diffusion (extracellular to periplasm), encoded by HAJMIJPP_00116 or HAJMIJPP_00483 or HAJMIJPP_00907 or HAJMIJPP_01657 or HAJMIJPP_02058 or HAJMIJPP_02231.
- Cis-Aconitate [extracellular space] ⇌ Cis-Aconitate [periplasm]. Cisaconitat transport via diffusion extracellular to periplasm, encoded by HAJMIJPP_00116 or HAJMIJPP_00907 or HAJMIJPP_01657 or HAJMIJPP_02231.
- O-Acetyl-L-serine [extracellular space] ⇌ O-Acetyl-L-serine [periplasm]. O-Acetyl-L-serine transport via diffusion (extracellular to periplasm), encoded by HAJMIJPP_00116 or HAJMIJPP_00483 or HAJMIJPP_00907 or HAJMIJPP_01657 or HAJMIJPP_02058 or HAJMIJPP_02231.
- Acetate [extracellular space] ⇌ Acetate [periplasm]. Acetate transport via diffusion (extracellular to periplasm), encoded by HAJMIJPP_00116 or HAJMIJPP_00483 or HAJMIJPP_00907 or HAJMIJPP_01657 or HAJMIJPP_02058 or HAJMIJPP_02231 or HAJMIJPP_02801 or HAJMIJPP_04668.
- Adenine [extracellular space] ⇌ Adenine [periplasm]. Adenine transport via diffusion (extracellular to periplasm), encoded by HAJMIJPP_00116 or HAJMIJPP_00483 or HAJMIJPP_00907 or HAJMIJPP_01657 or HAJMIJPP_02058 or HAJMIJPP_02231.
- 2-Aminoethylphosphonate [extracellular space] ⇌ 2-Aminoethylphosphonate [periplasm]. AEP transport via diffusion extracellular to periplasm, encoded by HAJMIJPP_00116 or HAJMIJPP_00907 or HAJMIJPP_01657 or HAJMIJPP_02231.
- Agmatine [extracellular space] ⇌ Agmatine [periplasm]. Agmatine transport via diffusion (extracellular to periplasm), encoded by HAJMIJPP_00116 or HAJMIJPP_00483 or HAJMIJPP_00907 or HAJMIJPP_01657 or HAJMIJPP_02058 or HAJMIJPP_02231.
- 2-Oxoglutarate [extracellular space] ⇌ 2-Oxoglutarate [periplasm]. Alpha-ketoglutarate transport via diffusion (extracellular to periplasm), encoded by HAJMIJPP_00116 or HAJMIJPP_00483 or HAJMIJPP_00907 or HAJMIJPP_01657 or HAJMIJPP_02058 or HAJMIJPP_02231.
- D-Alanyl-D-alanine [extracellular space] ⇌ D-Alanyl-D-alanine [periplasm]. D-alanyl-D-alanine (DalaDala) transport via diffusion (extracellular to periplasm), encoded by HAJMIJPP_00116 or HAJMIJPP_00483 or HAJMIJPP_00907 or HAJMIJPP_01657 or HAJMIJPP_02058 or HAJMIJPP_02231.
- L-Alanine [extracellular space] ⇌ L-Alanine [periplasm]. L-alanine transport via diffusion (extracellular to periplasm), encoded by HAJMIJPP_00116 or HAJMIJPP_00483 or HAJMIJPP_00907 or HAJMIJPP_01657 or HAJMIJPP_02058 or HAJMIJPP_02231.
- Allantoin [extracellular space] ⇌ Allantoin [periplasm]. Allantoin transport via diffusion (extracellular to periplasm), encoded by HAJMIJPP_00116 or HAJMIJPP_00907 or HAJMIJPP_01657 or HAJMIJPP_02058 or HAJMIJPP_02231.
- D-Allose [extracellular space] ⇌ D-Allose [periplasm]. Allose transport via diffusion (extracellular to periplasm), encoded by HAJMIJPP_00116 or HAJMIJPP_00483 or HAJMIJPP_00907 or HAJMIJPP_01657 or HAJMIJPP_02058 or HAJMIJPP_02231.
- AMP [extracellular space] ⇌ AMP [periplasm]. AMP transport via diffusion (extracellular to periplasm), encoded by HAJMIJPP_00116 or HAJMIJPP_00483 or HAJMIJPP_00907 or HAJMIJPP_01657 or HAJMIJPP_02058 or HAJMIJPP_02231.
- N-Acetyl-D-glucosamine(anhydrous)N-Acetylmuramic acid [extracellular space] ⇌ N-Acetyl-D-glucosamine(anhydrous)N-Acetylmuramic acid [periplasm]. GlcNAc-anhMurNAc transport via diffusion (extracellular to periplasm), encoded by HAJMIJPP_00116 or HAJMIJPP_00483 or HAJMIJPP_00907 or HAJMIJPP_01657 or HAJMIJPP_02058 or HAJMIJPP_02231.
- Arbutin [extracellular space] → Arbutin [periplasm]. Arbutin transport via diffusion (extracellular to periplasm), encoded by HAJMIJPP_00116 or HAJMIJPP_01657 or HAJMIJPP_02231.
- L-Arabinose [extracellular space] ⇌ L-Arabinose [periplasm]. L-arabinose transport via diffusion (extracellular to periplasm), encoded by HAJMIJPP_00116 or HAJMIJPP_00483 or HAJMIJPP_00907 or HAJMIJPP_01657 or HAJMIJPP_02058 or HAJMIJPP_02231.
- L-Arginine [extracellular space] ⇌ L-Arginine [periplasm]. L-arginine transport via diffusion (extracellular to periplasm), encoded by HAJMIJPP_00116 or HAJMIJPP_00483 or HAJMIJPP_00907 or HAJMIJPP_01657 or HAJMIJPP_01869 or HAJMIJPP_02058 or HAJMIJPP_02231.
- L-Ascorbate [extracellular space] ⇌ L-Ascorbate [periplasm]. L-ascorbate transport via diffusion (extracellular to periplasm), encoded by HAJMIJPP_00116 or HAJMIJPP_00483 or HAJMIJPP_00907 or HAJMIJPP_01657 or HAJMIJPP_02058 or HAJMIJPP_02231.
- L-Asparagine [extracellular space] ⇌ L-Asparagine [periplasm]. L-asparagine transport via diffusion (extracellular to periplasm), encoded by HAJMIJPP_00116 or HAJMIJPP_00483 or HAJMIJPP_00907 or HAJMIJPP_01657 or HAJMIJPP_02058 or HAJMIJPP_02231.
- Arsenite [extracellular space] ⇌ Arsenite [periplasm]. Arsenite transport via diffusion (extracellular to periplasm), encoded by HAJMIJPP_00116 or HAJMIJPP_00483 or HAJMIJPP_00907 or HAJMIJPP_01657 or HAJMIJPP_02058 or HAJMIJPP_02231.
- L-Aspartate [extracellular space] ⇌ L-Aspartate [periplasm]. L-aspartate transport via diffusion (extracellular to periplasm), encoded by HAJMIJPP_00116 or HAJMIJPP_00483 or HAJMIJPP_00907 or HAJMIJPP_01657 or HAJMIJPP_02058 or HAJMIJPP_02231.
- Beta-Alanine [extracellular space] ⇌ Beta-Alanine [periplasm]. Beta-alanine transport via diffusion (extracellular to periplasm), encoded by HAJMIJPP_00116 or HAJMIJPP_00483 or HAJMIJPP_00907 or HAJMIJPP_01657 or HAJMIJPP_02058 or HAJMIJPP_02231.
- Biotin [extracellular space] ⇌ Biotin [periplasm]. Biotin transport via diffusion (extracellular to periplasm), encoded by HAJMIJPP_00116 or HAJMIJPP_01657 or HAJMIJPP_02231.
- Butanesulfonate [extracellular space] ⇌ Butanesulfonate [periplasm]. Butanesulfonate transport via diffusion (extracellular to periplasm), encoded by HAJMIJPP_00116 or HAJMIJPP_00483 or HAJMIJPP_00907 or HAJMIJPP_01657 or HAJMIJPP_02058 or HAJMIJPP_02231 or HAJMIJPP_02801 or HAJMIJPP_04668.
- Butyrate (n-C4:0) [extracellular space] ⇌ Butyrate (n-C4:0) [periplasm]. Butyrate transport via diffusion (extracellular to periplasm), encoded by HAJMIJPP_00116 or HAJMIJPP_00483 or HAJMIJPP_00907 or HAJMIJPP_01657 or HAJMIJPP_02058 or HAJMIJPP_02231 or HAJMIJPP_02801 or HAJMIJPP_04668.
- Calcium [extracellular space] ⇌ Calcium [periplasm]. Calcium (Ca+2) transport via diffusion (extracellular to periplasm) (EC 3.6.3.8), encoded by HAJMIJPP_00116 or HAJMIJPP_00483 or HAJMIJPP_00907 or HAJMIJPP_01657 or HAJMIJPP_02058 or HAJMIJPP_02231 or HAJMIJPP_02801 or HAJMIJPP_04668.
- Cadmium [extracellular space] ⇌ Cadmium [periplasm]. Cadmium (Cd+2) transport via diffusion (extracellular to periplasm), encoded by HAJMIJPP_00116 or HAJMIJPP_00483 or HAJMIJPP_00907 or HAJMIJPP_01657 or HAJMIJPP_02058 or HAJMIJPP_02231 or HAJMIJPP_02801 or HAJMIJPP_04668.
- Cys Gly [extracellular space] ⇌ Cys Gly [periplasm]. L-Cysteinylglycine transport via diffusion (extracellular to periplasm), encoded by HAJMIJPP_00116 or HAJMIJPP_00483 or HAJMIJPP_00907 or HAJMIJPP_01657 or HAJMIJPP_02058 or HAJMIJPP_02231.
- Choline [extracellular space] ⇌ Choline [periplasm]. Choline transport via diffusion (extracellular to periplasm), encoded by HAJMIJPP_00116 or HAJMIJPP_00483 or HAJMIJPP_00907 or HAJMIJPP_01657 or HAJMIJPP_02058 or HAJMIJPP_02231.
- N,N'-diacetylchitobiose [extracellular space] ⇌ N,N'-diacetylchitobiose [periplasm]. Chitobiose transport via diffusion (extracellular to periplasm), encoded by HAJMIJPP_00116 or HAJMIJPP_01208 or HAJMIJPP_01657 or HAJMIJPP_02231.
- Citrate [extracellular space] ⇌ Citrate [periplasm]. Citrate transport via diffusion (extracellular to periplasm), encoded by HAJMIJPP_00116 or HAJMIJPP_00907 or HAJMIJPP_01657 or HAJMIJPP_02058 or HAJMIJPP_02231.
- Cellobiose [extracellular space] ⇌ Cellobiose [periplasm]. Cellobiose transport transport via diffusion extracellular to periplasm, encoded by HAJMIJPP_00116 or HAJMIJPP_01657 or HAJMIJPP_02231.
- Chloride [extracellular space] ⇌ Chloride [periplasm]. Chloride (Cl-1) transport via diffusion (extracellular to periplasm), encoded by HAJMIJPP_00116 or HAJMIJPP_00483 or HAJMIJPP_00907 or HAJMIJPP_01657 or HAJMIJPP_02058 or HAJMIJPP_02231 or HAJMIJPP_02801 or HAJMIJPP_04668.
- CMP [extracellular space] ⇌ CMP [periplasm]. CMP transport via diffusion (extracellular to periplasm), encoded by HAJMIJPP_00116 or HAJMIJPP_00483 or HAJMIJPP_00907 or HAJMIJPP_01657 or HAJMIJPP_02058 or HAJMIJPP_02231.
- Chloramphenicol [extracellular space] ⇌ Chloramphenicol [periplasm]. Chloramphenicol transport via diffusion (extracellular to periplasm), encoded by HAJMIJPP_00116 or HAJMIJPP_01657 or HAJMIJPP_02231.
- CO2 [extracellular space] ⇌ CO2 [periplasm]. CO2 transport via diffusion (extracellular to periplasm), encoded by HAJMIJPP_00116 or HAJMIJPP_00483 or HAJMIJPP_00907 or HAJMIJPP_01657 or HAJMIJPP_02058 or HAJMIJPP_02231 or HAJMIJPP_02801 or HAJMIJPP_04668 (can also be spontaneous).
- Co2+ [extracellular space] ⇌ Co2+ [periplasm]. Cobalt (Co+2) transport via diffusion (extracellular to periplasm), encoded by HAJMIJPP_00116 or HAJMIJPP_00483 or HAJMIJPP_00907 or HAJMIJPP_01657 or HAJMIJPP_02058 or HAJMIJPP_02231 or HAJMIJPP_02801 or HAJMIJPP_04668.
- L-Carnitine [extracellular space] ⇌ L-Carnitine [periplasm]. L-carnitine transport via diffusion (extracellular to periplasm), encoded by HAJMIJPP_00116 or HAJMIJPP_00483 or HAJMIJPP_00907 or HAJMIJPP_01657 or HAJMIJPP_02058 or HAJMIJPP_02231.
- Cytosine [extracellular space] ⇌ Cytosine [periplasm]. Cytosine transport via diffusion (extracellular to periplasm), encoded by HAJMIJPP_00116 or HAJMIJPP_00483 or HAJMIJPP_00907 or HAJMIJPP_01657 or HAJMIJPP_02058 or HAJMIJPP_02231.
- Copper [extracellular space] ⇌ Copper [periplasm]. Copper (Cu+2) transport via diffusion (extracellular to periplasm), encoded by HAJMIJPP_00116 or HAJMIJPP_00483 or HAJMIJPP_00907 or HAJMIJPP_01657 or HAJMIJPP_02058 or HAJMIJPP_02231 or HAJMIJPP_02801 or HAJMIJPP_04668.
- Cu+ [extracellular space] ⇌ Cu+ [periplasm]. Copper (Cu+1) transport via diffusion (extracellular to periplasm), encoded by HAJMIJPP_00116 or HAJMIJPP_00483 or HAJMIJPP_00907 or HAJMIJPP_01657 or HAJMIJPP_02058 or HAJMIJPP_02231 or HAJMIJPP_02801 or HAJMIJPP_04668.
- Hydrogen cyanide [extracellular space] ⇌ Hydrogen cyanide [periplasm]. Cyanide transport via diffusion (extracellular to periplasm), encoded by HAJMIJPP_00116 or HAJMIJPP_00483 or HAJMIJPP_00907 or HAJMIJPP_01657 or HAJMIJPP_02058 or HAJMIJPP_02231.
- D-Cysteine [extracellular space] ⇌ D-Cysteine [periplasm]. D-cysteine transport via diffusion (extracellular to periplasm), encoded by HAJMIJPP_00116 or HAJMIJPP_00483 or HAJMIJPP_00907 or HAJMIJPP_01657 or HAJMIJPP_02058 or HAJMIJPP_02231.
- L-Cysteine [extracellular space] ⇌ L-Cysteine [periplasm]. L-cysteine transport via diffusion (extracellular to periplasm), encoded by HAJMIJPP_00116 or HAJMIJPP_00483 or HAJMIJPP_00907 or HAJMIJPP_01657 or HAJMIJPP_02058 or HAJMIJPP_02231.
- Cytidine [extracellular space] ⇌ Cytidine [periplasm]. Cytidine transport via diffusion (extracellular to periplasm), encoded by HAJMIJPP_00116 or HAJMIJPP_00483 or HAJMIJPP_00907 or HAJMIJPP_01657 or HAJMIJPP_02058 or HAJMIJPP_02231.
- D-Alanine [extracellular space] ⇌ D-Alanine [periplasm]. D-Alanine transport via diffusion (extracellular to periplasm), encoded by HAJMIJPP_00116 or HAJMIJPP_00483 or HAJMIJPP_00907 or HAJMIJPP_01657 or HAJMIJPP_02058 or HAJMIJPP_02231.
- DAMP [extracellular space] ⇌ DAMP [periplasm]. DAMP transport via diffusion (extracellular to periplasm), encoded by HAJMIJPP_00116 or HAJMIJPP_00483 or HAJMIJPP_00907 or HAJMIJPP_01657 or HAJMIJPP_02058 or HAJMIJPP_02231.
- 1,5-Diaminopentane [extracellular space] ⇌ 1,5-Diaminopentane [periplasm]. 1,5-Diaminopentane transport via diffusion (extracellular to periplasm), encoded by HAJMIJPP_00116 or HAJMIJPP_00483 or HAJMIJPP_00907 or HAJMIJPP_01657 or HAJMIJPP_02058 or HAJMIJPP_02231.
- D Arabinose [extracellular space] ⇌ D Arabinose [periplasm]. D-arabinose transport via diffusion (extracellular to periplasm), encoded by HAJMIJPP_00116 or HAJMIJPP_01657 or HAJMIJPP_02231.
- Decanoate (n-C10:0) [extracellular space] ⇌ Decanoate (n-C10:0) [periplasm]. Decanoate transport via diffusion (extracellular to periplasm), encoded by HAJMIJPP_00116 or HAJMIJPP_00483 or HAJMIJPP_00907 or HAJMIJPP_01657 or HAJMIJPP_02058 or HAJMIJPP_02231.
- DCMP [extracellular space] ⇌ DCMP [periplasm]. DCMP transport via diffusion (extracellular to periplasm), encoded by HAJMIJPP_00116 or HAJMIJPP_00483 or HAJMIJPP_00907 or HAJMIJPP_01657 or HAJMIJPP_02058 or HAJMIJPP_02231.
- 2-Dehydro-3-deoxy-D-gluconate [extracellular space] ⇌ 2-Dehydro-3-deoxy-D-gluconate [periplasm]. 2-dehydro-3-deoxy-D-gluconate transport via diffusion (extracellular to periplasm), encoded by HAJMIJPP_00116 or HAJMIJPP_00483 or HAJMIJPP_00907 or HAJMIJPP_01657 or HAJMIJPP_02058 or HAJMIJPP_02231.
- DGMP [extracellular space] ⇌ DGMP [periplasm]. DGMP transport via diffusion (extracellular to periplasm), encoded by HAJMIJPP_00116 or HAJMIJPP_00483 or HAJMIJPP_00907 or HAJMIJPP_01657 or HAJMIJPP_02058 or HAJMIJPP_02231.
- Deoxyguanosine [extracellular space] ⇌ Deoxyguanosine [periplasm]. Deoxyguanosine transport via diffusion (extracellular to periplasm), encoded by HAJMIJPP_00116 or HAJMIJPP_00483 or HAJMIJPP_00907 or HAJMIJPP_01657 or HAJMIJPP_02058 or HAJMIJPP_02231.
- DIMP C10H12N4O7P [extracellular space] ⇌ DIMP C10H12N4O7P [periplasm]. DIMP transport via diffusion (extracellular to periplasm), encoded by HAJMIJPP_00116 or HAJMIJPP_00483 or HAJMIJPP_00907 or HAJMIJPP_01657 or HAJMIJPP_02058 or HAJMIJPP_02231.
- Deoxyinosine [extracellular space] ⇌ Deoxyinosine [periplasm]. Deoxyinosine transport via diffusion (extracellular to periplasm), encoded by HAJMIJPP_00116 or HAJMIJPP_00483 or HAJMIJPP_00907 or HAJMIJPP_01657 or HAJMIJPP_02058 or HAJMIJPP_02231.
- Dimethyl sulfoxide [extracellular space] ⇌ Dimethyl sulfoxide [periplasm]. Dimethyl sulfoxide transport via diffusion (extracellular to periplasm), encoded by HAJMIJPP_00116 or HAJMIJPP_00483 or HAJMIJPP_00907 or HAJMIJPP_01657 or HAJMIJPP_02058 or HAJMIJPP_02231.
- Dimethyl sulfide [extracellular space] ⇌ Dimethyl sulfide [periplasm]. Dimethyl sulfide transport via diffusion (extracellular to periplasm), encoded by HAJMIJPP_00116 or HAJMIJPP_00483 or HAJMIJPP_00907 or HAJMIJPP_01657 or HAJMIJPP_02058 or HAJMIJPP_02231.
- Dopamine [extracellular space] ⇌ Dopamine [periplasm]. Dopamine transport via diffusion (extracellular to periplasm), encoded by HAJMIJPP_00116 or HAJMIJPP_00483 or HAJMIJPP_00907 or HAJMIJPP_01657 or HAJMIJPP_02058 or HAJMIJPP_02231.
- Doxorubicin [extracellular space] ⇌ Doxorubicin [periplasm]. Doxorubicin transport via diffusion (extracellular to periplasm), encoded by HAJMIJPP_00116 or HAJMIJPP_01657 or HAJMIJPP_02231.
- Deoxyribose [extracellular space] ⇌ Deoxyribose [periplasm]. Deoxyribose transport via diffusion extracellular to periplasm, encoded by HAJMIJPP_00116 or HAJMIJPP_00907 or HAJMIJPP_01657 or HAJMIJPP_02231.
- D-Serine [extracellular space] ⇌ D-Serine [periplasm]. D-serine transport via diffusion (extracellular to periplasm), encoded by HAJMIJPP_00116 or HAJMIJPP_00483 or HAJMIJPP_00907 or HAJMIJPP_01657 or HAJMIJPP_02058 or HAJMIJPP_02231.
- DTMP [extracellular space] ⇌ DTMP [periplasm]. DTMP transport via diffusion (extracellular to periplasm), encoded by HAJMIJPP_00116 or HAJMIJPP_00483 or HAJMIJPP_00907 or HAJMIJPP_01657 or HAJMIJPP_02058 or HAJMIJPP_02231.
- DUMP [extracellular space] ⇌ DUMP [periplasm]. DUMP transport via diffusion (extracellular to periplasm), encoded by HAJMIJPP_00116 or HAJMIJPP_00483 or HAJMIJPP_00907 or HAJMIJPP_01657 or HAJMIJPP_02058 or HAJMIJPP_02231.
- D-Xylonate [extracellular space] ⇌ D-Xylonate [periplasm]. D-xylonate transport via diffusion (extracellular), encoded by HAJMIJPP_00116 or HAJMIJPP_01657.
- D-Lactate [extracellular space] ⇌ D-Lactate [periplasm]. D-lactate transport via diffusion (extracellular to periplasm), encoded by HAJMIJPP_00116 or HAJMIJPP_00483 or HAJMIJPP_00907 or HAJMIJPP_01657 or HAJMIJPP_02058 or HAJMIJPP_02231.
- Ethanolamine [extracellular space] ⇌ Ethanolamine [periplasm]. Ethanolamine transport via diffusion (extracellular), encoded by HAJMIJPP_00116 or HAJMIJPP_00483 or HAJMIJPP_00907 or HAJMIJPP_01657 or HAJMIJPP_02058 or HAJMIJPP_02231.
- Ethanesulfonate [extracellular space] ⇌ Ethanesulfonate [periplasm]. Ethanesulfonate transport via diffusion (extracellular to periplasm), encoded by HAJMIJPP_00116 or HAJMIJPP_00483 or HAJMIJPP_00907 or HAJMIJPP_01657 or HAJMIJPP_02058 or HAJMIJPP_02231 or HAJMIJPP_02801 or HAJMIJPP_04668.
- Ethanol [extracellular space] ⇌ Ethanol [periplasm]. Ethanol transport via diffusion (extracellular to periplasm), encoded by HAJMIJPP_00116 or HAJMIJPP_00483 or HAJMIJPP_00907 or HAJMIJPP_01657 or HAJMIJPP_02058 or HAJMIJPP_02231 or HAJMIJPP_02801 or HAJMIJPP_04668.
- D-Fructose 6-phosphate [extracellular space] ⇌ D-Fructose 6-phosphate [periplasm]. Fructose 6-phosphate transport via diffusion (extracellular to periplasm), encoded by HAJMIJPP_00116 or HAJMIJPP_00483 or HAJMIJPP_00907 or HAJMIJPP_01657 or HAJMIJPP_02058 or HAJMIJPP_02231.
- Formaldehyde [extracellular space] ⇌ Formaldehyde [periplasm]. Formaldehyde transport via diffusion (extracellular to periplasm), encoded by HAJMIJPP_00116 or HAJMIJPP_00483 or HAJMIJPP_00907 or HAJMIJPP_01657 or HAJMIJPP_02058 or HAJMIJPP_02231.
- Fe2+ [extracellular space] ⇌ Fe2+ [periplasm]. Iron (II) transport via diffusion (extracellular to periplasm), encoded by HAJMIJPP_00116 or HAJMIJPP_00483 or HAJMIJPP_00907 or HAJMIJPP_01657 or HAJMIJPP_02058 or HAJMIJPP_02231 or HAJMIJPP_02801 or HAJMIJPP_03730 or HAJMIJPP_04668.
- Iron (Fe3+) [extracellular space] ⇌ Iron (Fe3+) [periplasm]. Iron (III) transport via diffusion (extracellular to periplasm), encoded by HAJMIJPP_00116 or HAJMIJPP_00483 or HAJMIJPP_00907 or HAJMIJPP_01657 or HAJMIJPP_02058 or HAJMIJPP_02231 or HAJMIJPP_02801 or HAJMIJPP_04668.
- Formate [extracellular space] ⇌ Formate [periplasm]. Formate transport via diffusion (extracellular to periplasm), encoded by HAJMIJPP_00116 or HAJMIJPP_00483 or HAJMIJPP_00907 or HAJMIJPP_01657 or HAJMIJPP_02058 or HAJMIJPP_02231 or HAJMIJPP_02801 or HAJMIJPP_04668.
- Fructoselysine [extracellular space] ⇌ Fructoselysine [periplasm]. Fructoselysine transporter via diffusion (extracellular), encoded by HAJMIJPP_00116 or HAJMIJPP_00483 or HAJMIJPP_00907 or HAJMIJPP_01657 or HAJMIJPP_02058 or HAJMIJPP_02231.
- D-Fructuronate [extracellular space] ⇌ D-Fructuronate [periplasm]. D-fructuronate transport via diffusion (extracellular), encoded by HAJMIJPP_00116 or HAJMIJPP_00483 or HAJMIJPP_00907 or HAJMIJPP_01657 or HAJMIJPP_02058 or HAJMIJPP_02231.
- D-Fructose [extracellular space] ⇌ D-Fructose [periplasm]. D-fructose transport via diffusion (extracellular to periplasm), encoded by HAJMIJPP_00116 or HAJMIJPP_00483 or HAJMIJPP_00907 or HAJMIJPP_01657 or HAJMIJPP_02058 or HAJMIJPP_02231.
- L-Fucose [extracellular space] ⇌ L-Fucose [periplasm]. L-fucose transport via diffusion (extracellular to periplasm), encoded by HAJMIJPP_00116 or HAJMIJPP_00483 or HAJMIJPP_00907 or HAJMIJPP_01657 or HAJMIJPP_02058 or HAJMIJPP_02231.
- Fumarate [extracellular space] ⇌ Fumarate [periplasm]. Fumarate transport via diffusion (extracellular to periplasm), encoded by HAJMIJPP_00116 or HAJMIJPP_00483 or HAJMIJPP_00907 or HAJMIJPP_01657 or HAJMIJPP_02058 or HAJMIJPP_02231.
- Fusidic acid [extracellular space] ⇌ Fusidic acid [periplasm]. Fusidic acid transport via diffusion (extracellular to periplasm), encoded by HAJMIJPP_00116 or HAJMIJPP_01657 or HAJMIJPP_02231.
- D-Glucose 1-phosphate [extracellular space] ⇌ D-Glucose 1-phosphate [periplasm]. D-glucose 1-phosphate transport via diffusion, encoded by HAJMIJPP_00116 or HAJMIJPP_00483 or HAJMIJPP_00907 or HAJMIJPP_01657 or HAJMIJPP_02058 or HAJMIJPP_02231.
- Sn-Glycero-3-phosphocholine [extracellular space] ⇌ Sn-Glycero-3-phosphocholine [periplasm]. Glycero-3-phosphocholine transport via diffusion (extracellular to periplasm), encoded by HAJMIJPP_00116 or HAJMIJPP_00483 or HAJMIJPP_00907 or HAJMIJPP_01657 or HAJMIJPP_02058 or HAJMIJPP_02231.
- Sn-Glycero-3-phosphoethanolamine [extracellular space] ⇌ Sn-Glycero-3-phosphoethanolamine [periplasm]. Glycero-3-phosphoethanolamine transport via diffusion (extracellular to periplasm), encoded by HAJMIJPP_00116 or HAJMIJPP_00483 or HAJMIJPP_00907 or HAJMIJPP_01657 or HAJMIJPP_02058 or HAJMIJPP_02231.
- Glycerophosphoglycerol [extracellular space] ⇌ Glycerophosphoglycerol [periplasm]. Glycerophoglycerol transport via diffusion (extracellular to periplasm), encoded by HAJMIJPP_00116 or HAJMIJPP_00483 or HAJMIJPP_00907 or HAJMIJPP_01657 or HAJMIJPP_02058 or HAJMIJPP_02231.
- Sn-Glycero-3-phospho-1-inositol [extracellular space] ⇌ Sn-Glycero-3-phospho-1-inositol [periplasm]. Glycero-3-phospho-1-inositol transport via diffusion (extracellular to periplasm), encoded by HAJMIJPP_00116 or HAJMIJPP_00483 or HAJMIJPP_00907 or HAJMIJPP_01657 or HAJMIJPP_02058 or HAJMIJPP_02231.
- Glycerophosphoserine [extracellular space] ⇌ Glycerophosphoserine [periplasm]. Glycerophosphserine transport via diffusion (extracellular to periplasm), encoded by HAJMIJPP_00116 or HAJMIJPP_00483 or HAJMIJPP_00907 or HAJMIJPP_01657 or HAJMIJPP_02058 or HAJMIJPP_02231.
- D-Glucose 6-phosphate [extracellular space] ⇌ D-Glucose 6-phosphate [periplasm]. Glucose 6-phosphate transport via diffusion (extracellular to periplasm), encoded by HAJMIJPP_00116 or HAJMIJPP_00483 or HAJMIJPP_00907 or HAJMIJPP_01657 or HAJMIJPP_02058 or HAJMIJPP_02231.
- Alpha-D-Galactose 1-phosphate [extracellular space] ⇌ Alpha-D-Galactose 1-phosphate [periplasm]. D-galactose 1-phosphate transport via diffusion (extracellular to periplasm), encoded by HAJMIJPP_00116 or HAJMIJPP_00483 or HAJMIJPP_00907 or HAJMIJPP_01657 or HAJMIJPP_02058 or HAJMIJPP_02231.
- D Galactosamine C6H13NO5 [extracellular space] ⇌ D Galactosamine C6H13NO5 [periplasm]. D Galactosamine transport transport via diffusion extracellular to periplasm, encoded by HAJMIJPP_00116 or HAJMIJPP_01657 or HAJMIJPP_02231.
- Beta D-Galactose [extracellular space] ⇌ Beta D-Galactose [periplasm]. Beta D-galactose transport via diffusion (extracellular to periplasm), encoded by HAJMIJPP_00116 or HAJMIJPP_00483 or HAJMIJPP_00907 or HAJMIJPP_01657 or HAJMIJPP_02058 or HAJMIJPP_02231.
- L-Galactonate [extracellular space] ⇌ L-Galactonate [periplasm]. L-galactonate transport via diffusion (extracellular to periplasm), encoded by HAJMIJPP_00116 or HAJMIJPP_00483 or HAJMIJPP_00907 or HAJMIJPP_01657 or HAJMIJPP_02058 or HAJMIJPP_02231.
- D-Galactonate [extracellular space] ⇌ D-Galactonate [periplasm]. D-galactonate transport via diffusion (extracellular to periplasm), encoded by HAJMIJPP_00116 or HAJMIJPP_00483 or HAJMIJPP_00907 or HAJMIJPP_01657 or HAJMIJPP_02058 or HAJMIJPP_02231.
- D-Galactarate [extracellular space] ⇌ D-Galactarate [periplasm]. D-galactarte transport via diffusion (extracellular to periplasm), encoded by HAJMIJPP_00116 or HAJMIJPP_00483 or HAJMIJPP_00907 or HAJMIJPP_01657 or HAJMIJPP_02058 or HAJMIJPP_02231.
- Galactitol [extracellular space] ⇌ Galactitol [periplasm]. Galactitol transport via diffusion (extracellular to periplasm), encoded by HAJMIJPP_00116 or HAJMIJPP_00483 or HAJMIJPP_00907 or HAJMIJPP_01657 or HAJMIJPP_02058 or HAJMIJPP_02231.
- D-Galacturonate [extracellular space] ⇌ D-Galacturonate [periplasm]. D-galacturonate transport via diffusion (extracellular to periplasm), encoded by HAJMIJPP_00116 or HAJMIJPP_00483 or HAJMIJPP_00907 or HAJMIJPP_01657 or HAJMIJPP_02058 or HAJMIJPP_02231 or HAJMIJPP_02801 or HAJMIJPP_04668.
- D-Galactose [extracellular space] ⇌ D-Galactose [periplasm]. D-galactose transport via diffusion (extracellular to periplasm), encoded by HAJMIJPP_00116 or HAJMIJPP_00483 or HAJMIJPP_00907 or HAJMIJPP_01657 or HAJMIJPP_02058 or HAJMIJPP_02231.
- D-Glucosamine 6-phosphate [extracellular space] ⇌ D-Glucosamine 6-phosphate [periplasm]. D-glucosamine 6-phosphate transport via diffusion (extracellular to periplasm), encoded by HAJMIJPP_00116 or HAJMIJPP_00483 or HAJMIJPP_00907 or HAJMIJPP_01657 or HAJMIJPP_02058 or HAJMIJPP_02231.
- D-Glucosamine [extracellular space] ⇌ D-Glucosamine [periplasm]. D-glucosamine transport via diffusion (extracellular to periplasm), encoded by HAJMIJPP_00116 or HAJMIJPP_00483 or HAJMIJPP_00907 or HAJMIJPP_01657 or HAJMIJPP_02058 or HAJMIJPP_02231.
- Gamma-butyrobetaine [extracellular space] ⇌ Gamma-butyrobetaine [periplasm]. Gamma-butyrobetaine transport via diffusion (extracellular to periplasm), encoded by HAJMIJPP_00116 or HAJMIJPP_00907 or HAJMIJPP_01657 or HAJMIJPP_02058 or HAJMIJPP_02231.
- GDP [extracellular space] ⇌ GDP [periplasm]. GDP transport via diffusion (extracellular to periplasm), encoded by HAJMIJPP_00116 or HAJMIJPP_00483 or HAJMIJPP_00907 or HAJMIJPP_01657 or HAJMIJPP_02058 or HAJMIJPP_02231.
- D-Gluconate [extracellular space] ⇌ D-Gluconate [periplasm]. D-gluconate transport via diffusion (extracellular to periplasm), encoded by HAJMIJPP_00116 or HAJMIJPP_00483 or HAJMIJPP_00907 or HAJMIJPP_01657 or HAJMIJPP_02058 or HAJMIJPP_02231.
- D-Glucarate [extracellular space] ⇌ D-Glucarate [periplasm]. D-glucarate transport via diffusion (extracellular to periplasm), encoded by HAJMIJPP_00116 or HAJMIJPP_00483 or HAJMIJPP_00907 or HAJMIJPP_01657 or HAJMIJPP_02058 or HAJMIJPP_02231.
- D-Glucuronate 1-phosphate [extracellular space] ⇌ D-Glucuronate 1-phosphate [periplasm]. D-glucuronate 1-phosphate transport via diffusion (extracellular to periplasm), encoded by HAJMIJPP_00116 or HAJMIJPP_00483 or HAJMIJPP_00907 or HAJMIJPP_01657 or HAJMIJPP_02058 or HAJMIJPP_02231.
- D-Glucuronate [extracellular space] ⇌ D-Glucuronate [periplasm]. D-glucuronat transport via diffusion (extracellular to periplasm), encoded by HAJMIJPP_00116 or HAJMIJPP_00483 or HAJMIJPP_00907 or HAJMIJPP_01657 or HAJMIJPP_02058 or HAJMIJPP_02231 or HAJMIJPP_02801 or HAJMIJPP_04668.
- D-Glucose [extracellular space] ⇌ D-Glucose [periplasm]. Glucose transport via diffusion (extracellular to periplasm), encoded by HAJMIJPP_00116 or HAJMIJPP_01657 or HAJMIJPP_02231.
- L-Glutamine [extracellular space] ⇌ L-Glutamine [periplasm]. L-glutamine transport via diffusion (extracellular to periplasm), encoded by HAJMIJPP_00116 or HAJMIJPP_00483 or HAJMIJPP_00907 or HAJMIJPP_01657 or HAJMIJPP_02058 or HAJMIJPP_02231.
- L-Glutamate [extracellular space] ⇌ L-Glutamate [periplasm]. L-glutamate transport via diffusion (extracellular to periplasm), encoded by HAJMIJPP_00116 or HAJMIJPP_00483 or HAJMIJPP_00907 or HAJMIJPP_01657 or HAJMIJPP_02058 or HAJMIJPP_02231.
- D-Glyceraldehyde [extracellular space] ⇌ D-Glyceraldehyde [periplasm]. Glyceraldehyde transport via diffusion (extracellular to periplasm), encoded by HAJMIJPP_00116 or HAJMIJPP_00483 or HAJMIJPP_00907 or HAJMIJPP_01657 or HAJMIJPP_02058 or HAJMIJPP_02231.
- Glycine betaine [extracellular space] ⇌ Glycine betaine [periplasm]. Glycine betaine transport via diffusion (extracellular to periplasm), encoded by HAJMIJPP_00116 or HAJMIJPP_00483 or HAJMIJPP_01657 or HAJMIJPP_02058 or HAJMIJPP_02231.
- Glycerol 2-phosphate [extracellular space] ⇌ Glycerol 2-phosphate [periplasm]. Glycerol-2-phosphate transport via diffusion (extracellular to periplasm), encoded by HAJMIJPP_00116 or HAJMIJPP_00483 or HAJMIJPP_00907 or HAJMIJPP_01657 or HAJMIJPP_02058 or HAJMIJPP_02231.